L-arabinose degradation I in an organism or community that the file does not name
Subsystem of R_intestinalis_L182 (cumbof/muODE), a genome-scale metabolic model of an organism or community that the file does not name. It holds 4 reactions and 2 genes.

1. L-Arabinose aldose-ketose-isomerase (rxn01292_c0), EC 5.3.1.4
   L-Arabinose <=> L-Ribulose  (cytosol)
   Genes: LR027880_1_1265

2. L-Arabinose aldose-ketose-isomerase (rxn15244_c0), EC 5.3.1.4
   beta-L-Arabinose <=> L-Ribulose  (cytosol)
   Genes: LR027880_1_1265

3. L-Arabinose aldose-ketose-isomerase (rxn15245_c0), EC 5.3.1.4
   alpha-L-Arabinose <=> L-Ribulose  (cytosol)
   Genes: LR027880_1_1265

4. L-ribulose-5-phosphate 4-epimerase (rxn04082_c0), EC 5.1.3.4
   L-ribulose-5-phosphate <=> D-Xylulose5-phosphate  (cytosol)
   Genes: LR027880_1_1269